Ascorbate and aldarate metabolism in Arcobacter butzleri (strain RM4018)
Subsystem of Path2Models BMID000000140660, a genome-scale metabolic model of Arcobacter butzleri (strain RM4018). It holds 3 reactions and 3 genes.
The model assigns no subsystems; reactions are grouped by the KEGG pathway of their KEGG reaction, so a group may be only a fragment of its pathway. Arrows are two-way because the pipeline did not curate directions.

1. 2,5-dioxopentanoate:NADP+ 5-oxidoreductase, EC 1.2.1.-, 1.2.1.26, 1.2.1.3
   H2O + NADP(+) + 2,5-dioxopentanoate ⇌ 2 H(+) + 2-oxoglutarate + NADPH  (intracellular)
   Genes: ABU_RS01890 [Abu_0378]

2. UDP-glucose:NAD+ 6-oxidoreductase, EC 1.1.1.22
   H2O + UDP-D-glucose(2-) + 2 NAD(+) ⇌ 3 H(+) + 2 NADH(2-) + UDP-alpha-D-glucuronate(3-)  (intracellular)
   Genes: ABU_RS03300 [Abu_0659] or MetaCyc_GHWO_657_MONOMER

3. D-Glucuronolactone:NAD+ oxidoreductase, EC 1.2.1.3
   3 H(+) + NADH(2-) + D-glucarate ⇌ D-glucurono-6,3-lactone + 2 H2O + NAD(+)  (intracellular)
   Genes: ABU_RS01890 [Abu_0378]

Genes: ABU_RS03300, MetaCyc_GHWO_657_MONOMER, ABU_RS01890